Butanoate metabolism in Escherichia coli MS 182 1
Subsystem of AGORA2 Escherichia coli MS 182 1, a genome-scale metabolic model of Escherichia coli MS 182 1, version 2.01. It holds 10 reactions and 13 genes.

1. Acetyl-CoA:acetoacetyl-CoA transferase, reversible, EC 2.8.3.8
   Acetoacetyl-CoA + Acetate <=> Acetoacetate + Acetyl-CoA  (cytosol)
   Genes: HMPREF9548_RS10985 and HMPREF9548_RS10985

2. (R)-3-Hydroxybutanoate:NAD+ oxidoreductase, EC 1.1.1.30
   (R)-3-hydroxybutyrate + NAD+ <=> Acetoacetate + H+ + NADH  (cytosol)
   Genes: (HMPREF9548_RS21050 or HMPREF9548_RS19125) or WP_001053159.1

3. Acetyl-CoA:butyrate-CoA transferase, reversible, EC 2.8.3.8
   Acetate + Butanoyl-CoA <=> Acetyl-CoA + Butyrate  (cytosol)
   Genes: HMPREF9548_RS10985 and HMPREF9548_RS10985

4. glutaryl-CoA dehydrogenase, EC 1.3.8.6
   FAD + glutaryl-CoA(5-) + H+ => crotonoyl-CoA(4-) + CO2 + FADH2  (cytosol)

5. acyl-CoA dehydrogenase (butanoyl-CoA), EC 1.3.8.1
   crotonoyl-CoA(4-) + H+ + NADH <=> Butanoyl-CoA + NAD+  (cytosol)
   Genes: HMPREF9548_RS22275

6. malate decarboxylating oxidoreductase (decarboxylating), EC 1.1.1.83
   D-Malate + NAD+ => CO2 + NADH + Pyruvate  (cytosol)
   Genes: HMPREF9548_RS10430 and HMPREF9548_RS10430

7. acetoacetyl-CoA reductase reversible
   Acetoacetyl-CoA + H+ + NADPH => (S)-3-hydroxybutanoyl-CoA(4-) + NADP+  (cytosol)
   Genes: (WP_001192841.1 or HMPREF9548_RS19135) or (HMPREF9548_RS19135 or WP_001192841.1)

8. (S)-3-Hydroxybutanoyl-coa[c] 3-epimerase, EC 5.1.2.3
   (S)-3-hydroxybutanoyl-CoA(4-) <=> (R)-3-hydroxybutanoyl-CoA(4-)  (cytosol)
   Genes: (HMPREF9548_RS21880 or HMPREF9548_RS16540) or (HMPREF9548_RS21880 or HMPREF9548_RS16540)

9. succinate-semialdehyde dehydrogenase (NAD), reversible, EC 1.2.1.16, 1.2.1.24
   H2O + NAD+ + Succinic semialdehyde <=> 2 H+ + NADH + Succinate  (cytosol)
   Genes: HMPREF9548_RS00350 or WP_000450583.1

10. succinate-semialdehyde dehydrogenase (NADP), reversible, EC 1.2.1.16
   H2O + NADP+ + Succinic semialdehyde <=> 2 H+ + NADPH + Succinate  (cytosol)
   Genes: HMPREF9548_RS18940